One subsystem of MegaModel for ASV00071;seqs=462564;samples=479 from 1 members (ModelSEED/MicrobiomeNotebooks), a genome-scale metabolic model of Coprococcus comes ATCC 27758: 12 reactions and 12 genes.
The model file names no subsystems; reactions are grouped by the subsystem or pathway that their identifiers have in BiGG, VMH, KEGG or MetaCyc, so a group may be only a fragment of its pathway.

reaction | equation | compartment | EC | gene rule | PMID
histidinol-phosphatase | L-Histidinol phosphate + H2O -> L-Histidinol + phosphate | cytosol | 3.1.3.15 | 470146.3.1712_11.peg | -
histidinol dehydrogenase | L-Histidinol + H2O + 2 NAD+ -> 3 H+ + L-histidine + 2 NADH | cytosol | 1.1.1.23 | 470146.3.969_15.peg | -
L-histidinol:NAD+ oxidoreductase | L-Histidinol + NAD+ <-> L-Histidinal + H+ + NADH | cytosol | - | 470146.3.peg.969 | -
L-histidinal:NAD+ oxidoreductase | H2O + L-Histidinal + NAD+ -> 2 H+ + L-histidine + NADH | cytosol | - | 470146.3.peg.969 | -
Imidazole Acetaldeyde Dehydrogenase | imidazole-4-acetaldehyde + H2O + NAD+ -> imidazol-4-ylacetate + 2 H+ + NADH | cytosol | 1.2.1.3 | 470146.3.peg.3018 | -
Phosphoribosylpyrophosphate Synthetase | ATP + alpha-D-Ribose 5-phosphate <-> AMP + H+ + 5-Phospho-alpha-D-ribose 1-diphosphate | cytosol | 2.7.6.1 | 470146.3.peg.252 or 470146.3.peg.2935 | -
ATP phosphoribosyltransferase | ATP + 5-Phospho-alpha-D-ribose 1-diphosphate -> 1-(5-Phosphoribosyl)-ATP + Diphosphate | cytosol | 2.4.2.17 | 470146.3.971_2.peg or 470146.3.972_2.peg | -
phosphoribosyl-ATP pyrophosphatase | H2O + 1-(5-Phosphoribosyl)-ATP -> H+ + Diphosphate + 1-(5-Phosphoribosyl)-AMP | cytosol | 3.6.1.31 | 470146.3.967_5_4.peg | -
phosphoribosyl-AMP cyclohydrolase | 1-(5-Phosphoribosyl)-AMP + H2O -> 1-(5-Phosphoribosyl)-5-[(5-phosphoribosylamino)methylideneamino]imidazole-4-carboxamide | cytosol | 3.5.4.19 | 470146.3.967_5_4.peg | -
1-(5-phosphoribosyl)-5-[(5-phosphoribosylamino)methylideneamino)imidazole-4-carboxamide isomerase | 1-(5-Phosphoribosyl)-5-[(5-phosphoribosylamino)methylideneamino]imidazole-4-carboxamide <-> 5-[(5-phospho-1-deoxyribulos-1-ylamino)methylideneamino]-1-(5-phosphoribosyl)imidazole-4-carboxamide | cytosol | 5.3.1.16 | 470146.3.2709_6.peg | -
Imidazole-glycerol-3-phosphate synthase | 5-[(5-phospho-1-deoxyribulos-1-ylamino)methylideneamino]-1-(5-phosphoribosyl)imidazole-4-carboxamide + L-glutamine -> D-erythro-1-(Imidazol-4-yl)glycerol 3-phosphate + 5-Amino-1-(5-Phospho-D-ribosyl)imidazole-4-carboxamide + L-glutamate + H+ | cytosol | 2.4.2.- | 470146.3.1977_7.peg | -
imidazoleglycerol-phosphate dehydratase | D-erythro-1-(Imidazol-4-yl)glycerol 3-phosphate -> H2O + 3-(Imidazol-4-yl)-2-oxopropyl phosphate | cytosol | 4.2.1.19 | 470146.3.968_8.peg | -

Subsystem: Histidine metabolism